Transport, extracellular in Streptococcus pneumoniae 5652 06
Subsystem of AGORA2 Streptococcus pneumoniae 5652 06, a genome-scale metabolic model of Streptococcus pneumoniae 5652 06, version 2.01. It holds 143 reactions and 112 genes.

- 4-Aminobenzoate [extracellular space] + H+ [extracellular space] → 4-Aminobenzoate [cytosol] + H+ [cytosol]. 4-aminobenzoic acid transport via proton symport, no gene assigned.
- Acetaldehyde [extracellular space] ⇌ Acetaldehyde [cytosol]. Acetaldehyde Reversible Transport, no gene assigned. MetaNetX MNXR95212.
- N-acetyl-D-glucosamine [extracellular space] + H+ [extracellular space] → N-acetyl-D-glucosamine [cytosol] + H+ [cytosol]. N-acetylglucosamine transport via proton symport irreversible, no gene assigned.
- N-acetyl-D-glucosamine [extracellular space] + Phosphoenolpyruvate [cytosol] → N-acetyl-D-glucosamine 6-phosphate(2-) [cytosol] + Pyruvate [cytosol]. N-Acetyl-D-glucosamine transport via PEP:Pyr PTS (EC 2.7.1.69), encoded by CN29_RS07645 and unknown gene and CN29_RS10600 and CN29_RS10600. MetaNetX MNXR81468.
- N-acetylneuraminate [extracellular space] + ATP [cytosol] + H2O [cytosol] → N-acetylneuraminate [cytosol] + ADP [cytosol] + H+ [cytosol] + phosphate [cytosol]. N-acetylneuraminic acid uptake via ABC transporter, no gene assigned.
- Acetate [extracellular space] ⇌ Acetate [cytosol]. acetate transporter, no gene assigned.
- Adenine [extracellular space] + H+ [extracellular space] → Adenine [cytosol] + H+ [cytosol]. adenine transport in via proton symport, no gene assigned.
- L-alanyl-L-aspartate [extracellular space] + ATP [cytosol] + H2O [cytosol] → ADP [cytosol] + L-alanyl-L-aspartate [cytosol] + H+ [cytosol] + phosphate [cytosol]. L-alanyl-L-aspartate transport via ABC system, encoded by CN29_RS11475 or CN29_RS11485 or CN29_RS11480 or (CN29_RS13860 or CN29_RS04920 or CN29_RS09855 or CN29_RS09295 or CN29_RS11495). MetaNetX MNXR66728.
- L-alanyl-L-glutamine [extracellular space] + ATP [cytosol] + H2O [cytosol] → ADP [cytosol] + L-alanyl-L-glutamine [cytosol] + H+ [cytosol] + phosphate [cytosol]. L-alanyl-L-glutamine transport via ABC system, encoded by CN29_RS11475 or CN29_RS11485 or CN29_RS11480 or (CN29_RS04920 or CN29_RS13860 or CN29_RS09295 or CN29_RS09855 or CN29_RS11495). MetaNetX MNXR66733.
- L-alanyl-L-glutamate [extracellular space] + ATP [cytosol] + H2O [cytosol] → ADP [cytosol] + L-alanyl-L-glutamate [cytosol] + H+ [cytosol] + phosphate [cytosol]. L-alanyl-L-glutamate transport via ABC system, encoded by CN29_RS11475 or CN29_RS11485 or CN29_RS11480 or (CN29_RS11495 or CN29_RS13860 or CN29_RS04920 or CN29_RS09855 or CN29_RS09295). MetaNetX MNXR27782.
- L-alanylglycine [extracellular space] + ATP [cytosol] + H2O [cytosol] → ADP [cytosol] + L-alanylglycine [cytosol] + H+ [cytosol] + phosphate [cytosol]. L-alanylglycine transport via ABC system, encoded by CN29_RS11475 or CN29_RS11485 or CN29_RS11480 or (CN29_RS11495 or CN29_RS09295 or CN29_RS13860 or CN29_RS04920 or CN29_RS09855). MetaNetX MNXR66734.
- L-alanyl-L-histidine [extracellular space] + ATP [cytosol] + H2O [cytosol] → ADP [cytosol] + L-alanyl-L-histidine [cytosol] + H+ [cytosol] + phosphate [cytosol]. L-alanyl-L-histidine transport via ABC system, encoded by CN29_RS11475 or CN29_RS11485 or CN29_RS11480 or (CN29_RS11495 or CN29_RS09855 or CN29_RS13860 or CN29_RS04920 or CN29_RS09295). MetaNetX MNXR66735.
- L-alanyl-L-leucine [extracellular space] + ATP [cytosol] + H2O [cytosol] → ADP [cytosol] + L-alanyl-L-leucine [cytosol] + H+ [cytosol] + phosphate [cytosol]. L-alanyl-L-leucine transport via ABC system, encoded by CN29_RS11475 or CN29_RS11485 or CN29_RS11480 or (CN29_RS11495 or CN29_RS04920 or CN29_RS13860 or CN29_RS09295 or CN29_RS09855). MetaNetX MNXR66736.
- L-alanyl-L-threonine [extracellular space] + ATP [cytosol] + H2O [cytosol] → ADP [cytosol] + L-alanyl-L-threonine [cytosol] + H+ [cytosol] + phosphate [cytosol]. L-alanyl-L-threonine transport via ABC system, encoded by CN29_RS11475 or CN29_RS11485 or CN29_RS11480 or (CN29_RS09295 or CN29_RS13860 or CN29_RS04920 or CN29_RS09855 or CN29_RS11495). MetaNetX MNXR79909.
- L-alanine [extracellular space] + H+ [extracellular space] ⇌ L-alanine [cytosol] + H+ [cytosol]. L-Alanine Reversible Transport via Proton Symport, no gene assigned. MetaNetX MNXR95704.
- Arbutin [extracellular space] + Phosphoenolpyruvate [cytosol] → Arbutin 6-phosphate [cytosol] + Pyruvate [cytosol]. arbutin transport via PEP:Pyr PTS, encoded by CN29_RS05795 and CN29_RS05795 and CN29_RS07645 and unknown gene and CN29_RS05795. MetaNetX MNXR27756.
- L-arabinose [extracellular space] + ATP [cytosol] + H2O [cytosol] → ADP [cytosol] + L-arabinose [cytosol] + H+ [cytosol] + phosphate [cytosol]. L-arabinose transport via ABC system (EC 3.6.3.17), encoded by (CN29_RS11525 and (CN29_RS11055 or CN29_RS11515) and (CN29_RS11520 or CN29_RS03660)) or CN29_RS10110. MetaNetX MNXR774.
- L-arginine [extracellular space] + ATP [cytosol] + H2O [cytosol] → ADP [cytosol] + L-arginine [cytosol] + H+ [cytosol] + phosphate [cytosol]. L-arginine transport via ABC system (EC 3.6.3.21), encoded by 760871.3.1319_30.peg. MetaNetX MNXR785.
- L-arginine [extracellular space] + Ornithine [cytosol] ⇌ L-arginine [cytosol] + Ornithine [extracellular space]. Y+Lat2 Utilized Transport, encoded by 760871.3.2051.peg. MetaNetX MNXR30738.
- L-arginine [extracellular space] + H+ [extracellular space] → L-arginine [cytosol] + H+ [cytosol]. L arginine transport in via proton symport, no gene assigned. MetaNetX MNXR786.
- L-asparagine [extracellular space] + H+ [extracellular space] ⇌ L-asparagine [cytosol] + H+ [cytosol]. L-asparagine reversible transport via proton symport, no gene assigned. MetaNetX MNXR849.
- L-aspartate [extracellular space] + H+ [extracellular space] ⇌ L-aspartate [cytosol] + H+ [cytosol]. L-aspartate reversible transport via proton symport, no gene assigned. MetaNetX MNXR873.
- ATP [cytosol] + Biotin [extracellular space] + H2O [cytosol] → ADP [cytosol] + Biotin [cytosol] + H+ [cytosol] + phosphate [cytosol]. Biotin transport via ABC system, encoded by 760871.3.1356_16.peg. MetaNetX MNXR27598.
- calcium(2+) [extracellular space] + H+ [cytosol] → calcium(2+) [cytosol] + H+ [extracellular space]. Calcium transport via proton antiport, irreversible, no gene assigned. MetaNetX MNXR1036.
- ATP [cytosol] + Cadmium [cytosol] + H2O [cytosol] → ADP [cytosol] + Cadmium [extracellular space] + H+ [cytosol] + phosphate [cytosol]. cadmium transport out via ABC system (EC 3.6.3.3, 3.6.3.46), encoded by CN29_RS12840 or CN29_RS06450. MetaNetX MNXR19981.
- Cadmium [cytosol] + H+ [extracellular space] + potassium [extracellular space] ⇌ Cadmium [extracellular space] + H+ [cytosol] + potassium [cytosol]. cadmium transport out via antiport, reversible, encoded by CN29_RS11310. MetaNetX MNXR79902.
- potassium [extracellular space] ⇌ potassium [cytosol]. potassium transport via uniport reversible (facilitated diffusion), no gene assigned. MetaNetX MNXR3189.
- H+ [extracellular space] + potassium [cytosol] → H+ [cytosol] + potassium [extracellular space]. potassium proton antiporter irreversible, encoded by (CN29_RS03605 or CN29_RS05395) or (CN29_RS05400 or CN29_RS03610).
- H+ [extracellular space] + potassium [extracellular space] + Zinc [cytosol] ⇌ H+ [cytosol] + potassium [cytosol] + Zinc [extracellular space]. Zinc transport out via antiport, encoded by CN29_RS11310. MetaNetX MNXR27629.
- ATP [cytosol] + H2O [cytosol] + Zinc [extracellular space] → ADP [cytosol] + H+ [cytosol] + phosphate [cytosol] + Zinc [cytosol]. zinc transport via ABC system (EC 3.6.3.5), encoded by CN29_RS13205 and CN29_RS13200 and unknown gene. MetaNetX MNXR5385.
- cellobiose [extracellular space] + Phosphoenolpyruvate [cytosol] → 6-Phospho-beta-D-glucosyl-(1,4)-D-glucose [cytosol] + Pyruvate [cytosol]. cellobiose transport via PEPPyr PTS, encoded by ((CN29_RS04475 or CN29_RS12390 or CN29_RS05370) and (CN29_RS12400 or CN29_RS04465)) or (CN29_RS04470 or CN29_RS12395). MetaNetX MNXR66727.
- ATP [cytosol] + L-cysteinylglycine [extracellular space] + H2O [cytosol] → ADP [cytosol] + L-cysteinylglycine [cytosol] + H+ [cytosol] + phosphate [cytosol]. L-cysteinylglycine transport via ABC system, encoded by CN29_RS11475 or CN29_RS11485 or CN29_RS11480 or (CN29_RS09295 or CN29_RS13860 or CN29_RS04920 or CN29_RS09855 or CN29_RS11495). MetaNetX MNXR1130.
- CO2 [extracellular space] ⇌ CO2 [cytosol]. CO2 Transporter via Diffusion, no gene assigned. MetaNetX MNXR96810.
- Co2+ [cytosol] ⇌ Co2+ [extracellular space]. cobalt transport in/out via permease (no H+), encoded by CN29_RS10905 or CN29_RS04130. MetaNetX MNXR82021.
- ATP [cytosol] + L-cysteine [extracellular space] + H2O [cytosol] → ADP [cytosol] + L-cysteine [cytosol] + H+ [cytosol] + phosphate [cytosol]. L-cysteine transport via ABC system (EC 3.6.3.21), encoded by 760871.3.156_19.peg or 760871.3.592_19.peg. MetaNetX MNXR1366.
- meso-2,6-Diaminoheptanedioate [extracellular space] + ATP [cytosol] + H2O [cytosol] → meso-2,6-Diaminoheptanedioate [cytosol] + ADP [cytosol] + H+ [cytosol] + phosphate [cytosol]. M-diaminopimelic acid ABC transport, no gene assigned. MetaNetX MNXR1433.
- ATP [cytosol] + Gemcitabine [extracellular space] + H2O [cytosol] → ADP [cytosol] + Gemcitabine [cytosol] + H+ [cytosol] + phosphate [cytosol]. Gemcitabine (2,2-difluorodeoxycytidine) Purine nucleoside ABC transporter, encoded by 760871.3.1294_25.peg or 760871.3.1295_24.peg or 760871.3.1296_23.peg.
- 2,2-Difluorodeoxyuridine [cytosol] → 2,2-Difluorodeoxyuridine [extracellular space]. 2,2-Difluorodeoxyuridine export, encoded by 760871.3.1294_25.peg or 760871.3.1295_24.peg or 760871.3.1296_23.peg.
- Ethanol [extracellular space] + H+ [extracellular space] ⇌ Ethanol [cytosol] + H+ [cytosol]. ethanol reversible transport via proton symport, no gene assigned.
- ATP [cytosol] + Fe2+ [extracellular space] + H2O [cytosol] → ADP [cytosol] + Fe2+ [cytosol] + H+ [cytosol] + phosphate [cytosol]. iron (II) transport via ABC system, no gene assigned. MetaNetX MNXR2211.
- ATP [cytosol] + Fe3+ [extracellular space] + H2O [cytosol] → ADP [cytosol] + Fe3+ [cytosol] + H+ [cytosol] + phosphate [cytosol]. iron (III) transport via ABC system (EC 3.6.3.30), no gene assigned. MetaNetX MNXR2227.
- ATP [cytosol] + Folate [cytosol] + H2O [cytosol] → ADP [cytosol] + Folate [extracellular space] + H+ [cytosol] + phosphate [cytosol]. Folate Transport by ABCa11, encoded by 760871.3.2125_27.peg.
- Formate [extracellular space] ⇌ Formate [cytosol]. formate transport via diffusion, no gene assigned.
- D-Fructose [extracellular space] + Phosphoenolpyruvate [cytosol] → D-Fructose 1-phosphate [cytosol] + Pyruvate [cytosol]. D-fructose transport via PEP:Pyr PTS, encoded by (CN29_RS10280 or CN29_RS09190) and (CN29_RS10280 or CN29_RS09190) and (CN29_RS09190 or CN29_RS10280) and unknown gene and CN29_RS07645. MetaNetX MNXR82881.
- D-Fructose [extracellular space] ⇌ D-Fructose [cytosol]. Transport of D-Fructose via Uniport, no gene assigned. MetaNetX MNXR99663.
- galactitol [extracellular space] + Phosphoenolpyruvate [cytosol] → Galactitol 1-phosphate [cytosol] + Pyruvate [cytosol]. Galactitol transport via PEP:Pyr PTS, encoded by unknown genes and CN29_RS07645. MetaNetX MNXR2532.
- ATP [cytosol] + D-Galactose [extracellular space] + H2O [cytosol] → ADP [cytosol] + D-Galactose [cytosol] + H+ [cytosol] + phosphate [cytosol]. D-galactose transport via ABC system (EC 3.6.3.17), no gene assigned. MetaNetX MNXR50923.
- D-Glucosamine [extracellular space] + Phosphoenolpyruvate [cytosol] → D-Glucosamine 6-phosphate [cytosol] + Pyruvate [cytosol]. D-glucosamine transport via PEP:Pyr PTS, encoded by unknown gene and CN29_RS07645. MetaNetX MNXR2545.
- glycolaldehyde [extracellular space] ⇌ glycolaldehyde [cytosol]. Glycoaldehydye reversible transport, no gene assigned. MetaNetX MNXR2566.
- D-glucuronate [extracellular space] + H+ [extracellular space] ⇌ D-glucuronate [cytosol] + H+ [cytosol]. glucuronate transport in via proton symport, no gene assigned. MetaNetX MNXR2684.
- ATP [cytosol] + D-glucose [extracellular space] + H2O [cytosol] → ADP [cytosol] + D-glucose [cytosol] + H+ [cytosol] + phosphate [cytosol]. D-glucose transport via ABC system (EC 3.6.3.17), encoded by (CN29_RS11525 and (CN29_RS11520 or CN29_RS03660) and (CN29_RS11055 or CN29_RS11515)) or CN29_RS10110. MetaNetX MNXR93922.
- D-glucose [extracellular space] + Phosphoenolpyruvate [cytosol] → D-Glucose 6-phosphate [cytosol] + Pyruvate [cytosol]. D-glucose transport via PEP:Pyr PTS, encoded by unknown genes and CN29_RS07645 and unknown genes or (CN29_RS06580 and CN29_RS06580). MetaNetX MNXR93928.
- L-glutamate [extracellular space] + H+ [extracellular space] ⇌ L-glutamate [cytosol] + H+ [cytosol]. L-glutamate transport via proton symport, reversible, no gene assigned. MetaNetX MNXR31615.
- ATP [cytosol] + Glycyl-L-asparagine [extracellular space] + H2O [cytosol] → ADP [cytosol] + Glycyl-L-asparagine [cytosol] + H+ [cytosol] + phosphate [cytosol]. Glycyl-L-asparagine transport via ABC system, encoded by CN29_RS11475 or CN29_RS11485 or CN29_RS11480 or (CN29_RS11495 or CN29_RS13860 or CN29_RS04920 or CN29_RS09295 or CN29_RS09855). MetaNetX MNXR66738.
- ATP [cytosol] + Glycyl-L-aspartate [extracellular space] + H2O [cytosol] → ADP [cytosol] + Glycyl-L-aspartate [cytosol] + H+ [cytosol] + phosphate [cytosol]. Glycyl-L-aspartate transport via ABC system, encoded by CN29_RS11475 or CN29_RS11485 or CN29_RS11480 or (CN29_RS09855 or CN29_RS13860 or CN29_RS04920 or CN29_RS09295 or CN29_RS11495). MetaNetX MNXR66732.
- ATP [cytosol] + glycine betaine [extracellular space] + H2O [cytosol] → ADP [cytosol] + glycine betaine [cytosol] + H+ [cytosol] + phosphate [cytosol]. Glycine betaine transport via ABC system, encoded by CN29_RS11330 or CN29_RS11325. MetaNetX MNXR2744.
- ATP [cytosol] + Gly-Cys [extracellular space] + H2O [cytosol] → ADP [cytosol] + Gly-Cys [cytosol] + H+ [cytosol] + phosphate [cytosol]. Gly-Cys ABC transporter, encoded by CN29_RS11475 or CN29_RS11485 or CN29_RS11480 or (CN29_RS11495 or CN29_RS04920 or CN29_RS13860 or CN29_RS09855 or CN29_RS09295). MetaNetX MNXR29608.
- Glycerol [cytosol] ⇌ Glycerol [extracellular space]. Glycerol Transport via Channel, encoded by CN29_RS13265. MetaNetX MNXR100343.
- ATP [cytosol] + Glycyl-L-glutamine [extracellular space] + H2O [cytosol] → ADP [cytosol] + Glycyl-L-glutamine [cytosol] + H+ [cytosol] + phosphate [cytosol]. Glycyl-L-glutamine transport via ABC system, encoded by CN29_RS11475 or CN29_RS11485 or CN29_RS11480 or (CN29_RS13860 or CN29_RS09855 or CN29_RS04920 or CN29_RS09295 or CN29_RS11495). MetaNetX MNXR66739.
- ATP [cytosol] + Glycyl-L-glutamate [extracellular space] + H2O [cytosol] → ADP [cytosol] + Glycyl-L-glutamate [cytosol] + H+ [cytosol] + phosphate [cytosol]. Glycyl-L-glutamate transport via ABC system, encoded by CN29_RS11475 or CN29_RS11485 or CN29_RS11480 or (CN29_RS11495 or CN29_RS09295 or CN29_RS13860 or CN29_RS04920 or CN29_RS09855). MetaNetX MNXR66729.
- Glycylleucine [extracellular space] + H+ [extracellular space] → Glycylleucine [cytosol] + H+ [cytosol]. Transport of Glycylleucine by the Apical Pept1 Amino Acid Transporters, encoded by CN29_RS11475 or CN29_RS11485 or CN29_RS11480 or (CN29_RS04920 or CN29_RS13860 or CN29_RS09855 or CN29_RS09295 or CN29_RS11495). MetaNetX MNXR100350.
- ATP [cytosol] + Glycyl-L-methionine [extracellular space] + H2O [cytosol] → ADP [cytosol] + Glycyl-L-methionine [cytosol] + H+ [cytosol] + phosphate [cytosol]. Glycyl-L-methionine transport via ABC system, encoded by CN29_RS11475 or CN29_RS11485 or CN29_RS11480 or (CN29_RS11495 or CN29_RS13860 or CN29_RS04920 or CN29_RS09295 or CN29_RS09855). MetaNetX MNXR66730.
- ATP [cytosol] + Glycylphenylalanine [extracellular space] + H2O [cytosol] → ADP [cytosol] + Glycylphenylalanine [cytosol] + H+ [cytosol] + phosphate [cytosol]. Glycyl-L-phenylalanine transport via ABC system, encoded by CN29_RS11475 or CN29_RS11485 or CN29_RS11480 or (CN29_RS11495 or CN29_RS13860 or CN29_RS09295 or CN29_RS04920 or CN29_RS09855). MetaNetX MNXR29610.
- ATP [cytosol] + Glycylproline [extracellular space] + H2O [cytosol] → ADP [cytosol] + Glycylproline [cytosol] + H+ [cytosol] + phosphate [cytosol]. Glycyl-L-proline transport via ABC system, encoded by CN29_RS11475 or CN29_RS11485 or CN29_RS11480 or (CN29_RS11495 or CN29_RS04920 or CN29_RS13860 or CN29_RS09295 or CN29_RS09855). MetaNetX MNXR27780.
- ATP [cytosol] + Glycyl-L-tyrosine [extracellular space] + H2O [cytosol] → ADP [cytosol] + Glycyl-L-tyrosine [cytosol] + H+ [cytosol] + phosphate [cytosol]. Glycyl-L-tyrosine transport via ABC system, encoded by CN29_RS11475 or CN29_RS11485 or CN29_RS11480 or (CN29_RS13860 or CN29_RS09855 or CN29_RS04920 or CN29_RS09295 or CN29_RS11495). MetaNetX MNXR29611.
- H2O [extracellular space] ⇌ H2O [cytosol]. H2O Transport via Diffusion, no gene assigned. MetaNetX MNXR98641.
- Hydrogen sulfide [extracellular space] ⇌ Hydrogen sulfide [cytosol]. h2s transport (diffusion), no gene assigned. MetaNetX MNXR31666.
- ATP [cytosol] + H2O [cytosol] + Protoheme [extracellular space] → ADP [cytosol] + H+ [cytosol] + Protoheme [cytosol] + phosphate [cytosol]. Heme transport via ABC system (EC 3.6.3.41), no gene assigned. MetaNetX MNXR76153.
- ATP [cytosol] + H2O [cytosol] + Hg2+ [cytosol] → ADP [cytosol] + H+ [cytosol] + Hg2+ [extracellular space] + phosphate [cytosol]. Mercury (Hg+2) ABC transporter, encoded by CN29_RS12840 or CN29_RS06450. MetaNetX MNXR2956.
- H+ [extracellular space] + L-histidine [extracellular space] ⇌ H+ [cytosol] + L-histidine [cytosol]. L-histidine reversible transport via proton symport, no gene assigned. MetaNetX MNXR2972.
- 4-Amino-5-hydroxymethyl-2-methylpyrimidine [extracellular space] + ATP [cytosol] + H2O [cytosol] → 4-Amino-5-hydroxymethyl-2-methylpyrimidine [cytosol] + ADP [cytosol] + H+ [cytosol] + phosphate [cytosol]. Hydroxymethylpyrimidine transport via ABC, encoded by 760871.3.683_26.peg or 760871.3.684_29.peg or 760871.3.685_28.peg.
- ATP [cytosol] + H2O [cytosol] + L-isoleucine [extracellular space] → ADP [cytosol] + H+ [cytosol] + L-isoleucine [cytosol] + phosphate [cytosol]. L-isoleucine transport via ABC system, encoded by 760871.3.711_22.peg or 760871.3.713_23.peg or 760871.3.714_26.peg or 760871.3.715_25.peg or 760871.3.716_24.peg. MetaNetX MNXR3094.
- L-isoleucine [extracellular space] ⇌ L-isoleucine [cytosol]. Transport of L-Isoleucine  via Diffusion, encoded by 760871.3.154_29.peg. MetaNetX MNXR100824.
- H+ [extracellular space] + L-isoleucine [extracellular space] → H+ [cytosol] + L-isoleucine [cytosol]. L isoleucine transport in via proton symport, encoded by CN29_RS06015.
- L-isoleucine [extracellular space] + Sodium [extracellular space] → L-isoleucine [cytosol] + Sodium [cytosol]. Transport of L-Isoleucine  via Sodium Symport, encoded by 760871.3.599_27.peg. MetaNetX MNXR100823.
- ATP [cytosol] + H2O [cytosol] + Chicory inulin [extracellular space] → ADP [cytosol] + H+ [cytosol] + Chicory inulin [cytosol] + phosphate [cytosol]. Inulin import through ABC transport system, no gene assigned.
- Lactose [extracellular space] + Phosphoenolpyruvate [cytosol] → Lactose 6-phosphate [cytosol] + Pyruvate [cytosol]. Lactose transport via PEP:Pyr PTS (EC 2.8.3.1), encoded by (CN29_RS07685 or CN29_RS05390) or (CN29_RS07690 or CN29_RS05380) or (CN29_RS05390 or CN29_RS07685). MetaNetX MNXR3198.
- ATP [cytosol] + H2O [cytosol] + L-leucine [extracellular space] → ADP [cytosol] + H+ [cytosol] + L-leucine [cytosol] + phosphate [cytosol]. L-leucine transport via ABC system, encoded by 760871.3.711_22.peg or 760871.3.713_23.peg or 760871.3.714_26.peg or 760871.3.715_25.peg or 760871.3.716_24.peg. MetaNetX MNXR3222.
- H+ [extracellular space] + L-leucine [extracellular space] ⇌ H+ [cytosol] + L-leucine [cytosol]. L-leucine reversible transport via proton symport, encoded by CN29_RS06015. MetaNetX MNXR3223.
- L-leucine [extracellular space] + Sodium [extracellular space] → L-leucine [cytosol] + Sodium [cytosol]. Transport of L-Leucine via Sodium Symport, encoded by 760871.3.599_27.peg. MetaNetX MNXR101056.
- H+ [extracellular space] + L-lysine [extracellular space] ⇌ H+ [cytosol] + L-lysine [cytosol]. L-lysine reversible transport via proton symport, encoded by 760871.3.436_23.peg or 760871.3.437_27.peg. MetaNetX MNXR3355.
- H+ [extracellular space] + L-lactate [extracellular space] ⇌ H+ [cytosol] + L-lactate [cytosol]. L-Lactate Reversible Transport via Proton Symport, no gene assigned. MetaNetX MNXR101277.
- ATP [cytosol] + H2O [cytosol] + Maltohexaose [extracellular space] → ADP [cytosol] + H+ [cytosol] + Maltohexaose [cytosol] + phosphate [cytosol]. maltohexaose transport via ABC system, encoded by CN29_RS12880 or CN29_RS12885 or CN29_RS12875. MetaNetX MNXR55687.
- ATP [cytosol] + H2O [cytosol] + maltotriose [extracellular space] → ADP [cytosol] + H+ [cytosol] + maltotriose [cytosol] + phosphate [cytosol]. Maltotriose transport via ABC system (EC 3.6.3), encoded by unknown gene and CN29_RS12880 and CN29_RS12875 and CN29_RS12885. MetaNetX MNXR55689.
- ATP [cytosol] + H2O [cytosol] + Maltose [extracellular space] → ADP [cytosol] + H+ [cytosol] + Maltose [cytosol] + phosphate [cytosol]. maltose transport via ABC system (EC 3.6.3.19), encoded by ((CN29_RS11520 or CN29_RS03660) and (CN29_RS11055 or CN29_RS11515) and CN29_RS11525) or CN29_RS10110 or (CN29_RS12885 and CN29_RS12880 and CN29_RS12875). MetaNetX MNXR3403.
- Maltose [extracellular space] + Phosphoenolpyruvate [cytosol] → Maltose 6-phosphate [cytosol] + Pyruvate [cytosol]. maltose transport via PEP:Pyr PTS, encoded by CN29_RS06580 and unknown gene and CN29_RS07645 and CN29_RS06580. MetaNetX MNXR3404.
- ATP [cytosol] + H2O [cytosol] + mannotriose (beta-1,4) [extracellular space] → ADP [cytosol] + H+ [cytosol] + mannotriose (beta-1,4) [cytosol] + phosphate [cytosol]. mannotriose transport via ABC transporter, no gene assigned.
- D-Mannose [extracellular space] + Phosphoenolpyruvate [cytosol] → D-Mannose 6-phosphate [cytosol] + Pyruvate [cytosol]. D-mannose transport via PEP:Pyr PTS, encoded by (CN29_RS13160 or CN29_RS04625) or (CN29_RS04635 and (CN29_RS04630 or CN29_RS13165) and unknown gene and CN29_RS04635 and CN29_RS07645). MetaNetX MNXR3429.
- ATP [cytosol] + H2O [cytosol] + L-methionyl-L-alanine [extracellular space] → ADP [cytosol] + H+ [cytosol] + L-methionyl-L-alanine [cytosol] + phosphate [cytosol]. L-methionyl-L-alanine transport via ABC system, encoded by CN29_RS11475 or CN29_RS11485 or CN29_RS11480 or (CN29_RS13860 or CN29_RS09295 or CN29_RS04920 or CN29_RS09855 or CN29_RS11495). MetaNetX MNXR79907.
- ATP [cytosol] + H2O [cytosol] + D-Methionine [extracellular space] → ADP [cytosol] + H+ [cytosol] + D-Methionine [cytosol] + phosphate [cytosol]. D-methionine transport via ABC system, encoded by CN29_RS04015 and unknown gene and CN29_RS04030. MetaNetX MNXR3489.
- ATP [cytosol] + H2O [cytosol] + L-Methionine Sulfoxide [extracellular space] → ADP [cytosol] + H+ [cytosol] + L-Methionine Sulfoxide [cytosol] + phosphate [cytosol]. L-methionine S-oxide transport via ABC system, encoded by CN29_RS04015 and CN29_RS04030 and unknown gene. MetaNetX MNXR3496.
- ATP [cytosol] + H2O [cytosol] + L-methionine-R-sulfoxide [extracellular space] → ADP [cytosol] + H+ [cytosol] + L-methionine-R-sulfoxide [cytosol] + phosphate [cytosol]. L-methionine R-oxide transport via ABC system, encoded by CN29_RS04015 and unknown gene and CN29_RS04030. MetaNetX MNXR27805.
- ATP [cytosol] + H2O [cytosol] + L-methionine [extracellular space] → ADP [cytosol] + H+ [cytosol] + L-methionine [cytosol] + phosphate [cytosol]. L-methionine transport via ABC system, encoded by 760871.3.157_25.peg or 760871.3.160_24.peg or 760871.3.1849_23.peg or 760871.3.467_26.peg or 760871.3.469_27.peg or 760871.3.470_28.peg. MetaNetX MNXR3503.
- Menaquinone 7 [extracellular space] → Menaquinone 7 [cytosol]. Menaquinone secretion (menaquinone 7), no gene assigned. MetaNetX MNXR80882.
- D-Mannitol [extracellular space] + Phosphoenolpyruvate [cytosol] → D-Mannitol 1-phosphate [cytosol] + Pyruvate [cytosol]. mannitol transport via PEP:Pyr PTS, encoded by unknown genes and CN29_RS07645 and unknown genes. MetaNetX MNXR38088.
- ATP [cytosol] + H2O [cytosol] + Mn2+ [extracellular space] → ADP [cytosol] + H+ [cytosol] + Mn2+ [cytosol] + phosphate [cytosol]. manganese transport via ABC system (EC 3.6.3.35), encoded by CN29_RS10440 and CN29_RS10430 and unknown gene and CN29_RS10435. MetaNetX MNXR19986.
- ATP [cytosol] + H2O [cytosol] + Nicotinate [extracellular space] → ADP [cytosol] + H+ [cytosol] + Nicotinate [cytosol] + phosphate [cytosol]. Nicotinic acid transport in via ABC transporter, encoded by 760871.3.989.peg.
- H+ [extracellular space] + Sodium [cytosol] ⇌ H+ [cytosol] + Sodium [extracellular space]. Sodium Proton Antiporter (H:Na Is 1:1), encoded by CN29_RS06135 or (unknown gene and CN29_RS06135). MetaNetX MNXR101803.
- H+ [cytosol] + Nicotinamide [cytosol] ⇌ H+ [extracellular space] + Nicotinamide [extracellular space]. Nicotinamide transport by proton symport reversible, no gene assigned. MetaNetX MNXR29121.
- Ammonium [extracellular space] ⇌ Ammonium [cytosol]. Transport of Ammonium ion (EC 3.2.1.18), no gene assigned. MetaNetX MNXR82602.
- NMN [extracellular space] → NMN [cytosol]. NMN permease, encoded by 760871.3.1718_8.peg. MetaNetX MNXR3830.
- O2 [extracellular space] → O2 [cytosol]. O2 transport in via diffusion, no gene assigned.
- ATP [cytosol] + H2O [cytosol] + Lead [cytosol] → ADP [cytosol] + H+ [cytosol] + Lead [extracellular space] + phosphate [cytosol]. Lead (Pb+2) ABC transporter, encoded by CN29_RS06450 or CN29_RS12840. MetaNetX MNXR94339.
- ATP [cytosol] + H2O [cytosol] + phosphate [extracellular space] → ADP [cytosol] + H+ [cytosol] + 2 phosphate [cytosol]. phosphate transport via ABC system (EC 3.6.3.27), encoded by (CN29_RS08445 or CN29_RS12765) and (CN29_RS12775 or CN29_RS08430 or CN29_RS08435) and (CN29_RS08440 or CN29_RS12770) and (CN29_RS08450 or CN29_RS12760). MetaNetX MNXR4293.
- 3 Sodium [extracellular space] + phosphate [extracellular space] → 3 Sodium [cytosol] + phosphate [cytosol]. PIt7ir, encoded by CN29_RS05465.
- ATP [cytosol] + H2O [cytosol] + (R)-Pantothenate [extracellular space] → ADP [cytosol] + H+ [cytosol] + phosphate [cytosol] + (R)-Pantothenate [cytosol]. Pantothenate transport via ECF transporter, no gene assigned.
- ATP [cytosol] + H2O [cytosol] + L-proline [extracellular space] → ADP [cytosol] + H+ [cytosol] + phosphate [cytosol] + L-proline [cytosol]. L-proline transport via ABC system, encoded by CN29_RS11330 or CN29_RS11325. MetaNetX MNXR4453.
- ATP [cytosol] + H2O [cytosol] + Putrescine [extracellular space] → ADP [cytosol] + H+ [cytosol] + phosphate [cytosol] + Putrescine [cytosol]. Putrescine-ABC transport (EC 3.6.3.31), encoded by unknown gene and CN29_RS08385 and unknown gene and CN29_RS08395 and unknown gene and CN29_RS08380 and CN29_RS08390. MetaNetX MNXR29076.
- ATP [cytosol] + H2O [cytosol] + Pyridoxine [extracellular space] → ADP [cytosol] + H+ [cytosol] + phosphate [cytosol] + Pyridoxine [cytosol]. Pyridoxine transport via ECF transporter, encoded by 760871.3.1469_18.peg.
- ATP [cytosol] + H2O [cytosol] + Ubiquinone-8 [extracellular space] → ADP [cytosol] + H+ [cytosol] + phosphate [cytosol] + Ubiquinone-8 [cytosol]. Ubiquinone-8 uptake via ABC transporter, no gene assigned.
- ATP [cytosol] + H2O [cytosol] + Raffinose [extracellular space] → ADP [cytosol] + H+ [cytosol] + phosphate [cytosol] + Raffinose [cytosol]. raffinose transport via ABC system (import), no gene assigned.
- H+ [extracellular space] + Riboflavin [extracellular space] ⇌ H+ [cytosol] + Riboflavin [cytosol]. riboflavin transport in via proton symport reversible, encoded by CN29_RS05435. MetaNetX MNXR4624.
- Phosphoenolpyruvate [cytosol] + Salicin [extracellular space] → Pyruvate [cytosol] + Salicin 6-phosphate [cytosol]. salicin transport via PEP:Pyr PTS, encoded by CN29_RS05795 and CN29_RS05795 and CN29_RS05795 and CN29_RS07645 and unknown gene. MetaNetX MNXR55898.
- Phosphoenolpyruvate [cytosol] + D-glucitol [extracellular space] → Pyruvate [cytosol] + D-Sorbitol 6-phosphate [cytosol]. D sorbitol transport via PEPPyr PTS, encoded by unknown genes and CN29_RS07645 and unknown gene. MetaNetX MNXR4785.
- H+ [extracellular space] + sulfate [extracellular space] ⇌ H+ [cytosol] + sulfate [cytosol]. sulfate transport in via proton symport, no gene assigned. MetaNetX MNXR4870.
- ATP [cytosol] + H2O [cytosol] + Spermidine [extracellular space] → ADP [cytosol] + H+ [cytosol] + phosphate [cytosol] + Spermidine [cytosol]. spermidine transport via ABC system (EC 3.6.3.31), encoded by CN29_RS08380 and unknown gene and CN29_RS08390 and CN29_RS08395 and unknown genes and CN29_RS08385. MetaNetX MNXR29075.
- ATP [cytosol] + H2O [cytosol] + Stachyose [extracellular space] → ADP [cytosol] + H+ [cytosol] + phosphate [cytosol] + Stachyose [cytosol]. stachyose transport via ABC system (import), no gene assigned.
- H+ [extracellular space] + Succinate [extracellular space] ⇌ H+ [cytosol] + Succinate [cytosol]. succinate transport via proton symport, no gene assigned. MetaNetX MNXR4949.
- Phosphoenolpyruvate [cytosol] + Sucrose [extracellular space] → Pyruvate [cytosol] + Sucrose 6-phosphate [cytosol]. sucrose transport via PEP:Pyr PTS (EC 2.7.1.69), encoded by CN29_RS07645 and unknown gene and CN29_RS10765 and CN29_RS10765. MetaNetX MNXR4963.
- ATP [cytosol] + H2O [cytosol] + Thiamin [extracellular space] → ADP [cytosol] + H+ [cytosol] + phosphate [cytosol] + Thiamin [cytosol]. thiamine transport via ABC system, encoded by 760871.3.2102_25.peg or 760871.3.2103_43.peg or 760871.3.2104_44.peg. MetaNetX MNXR5051.
- H+ [extracellular space] + L-threonine [extracellular space] ⇌ H+ [cytosol] + L-threonine [cytosol]. L-threonine reversible transport via proton symport, no gene assigned. MetaNetX MNXR5067.
- H+ [extracellular space] + Trimethylamine N-oxide [extracellular space] ⇌ H+ [cytosol] + Trimethylamine N-oxide [cytosol]. Trimethylamine N-oxide transport via proton symport, reversible, no gene assigned.
- H+ [extracellular space] + trimethylamine [extracellular space] ⇌ H+ [cytosol] + trimethylamine [cytosol]. Trimethylamine transport via proton symport, reversible, no gene assigned.
- Phosphoenolpyruvate [cytosol] + Trehalose [extracellular space] → Pyruvate [cytosol] + alpha,alpha-Trehalose 6-phosphate [cytosol]. trehalose transport via PEP:Pyr PTS (EC 2.7.1.69), encoded by CN29_RS11440 and CN29_RS11440 and CN29_RS07645 and unknown gene. MetaNetX MNXR5126.
- H+ [extracellular space] + uracil [extracellular space] → H+ [cytosol] + uracil [cytosol]. uracil transport in via proton symport, encoded by CN29_RS08130.
- ATP [cytosol] + H2O [cytosol] + L-valine [extracellular space] → ADP [cytosol] + H+ [cytosol] + phosphate [cytosol] + L-valine [cytosol]. L-valine transport via ABC system, encoded by 760871.3.711_22.peg or 760871.3.713_23.peg or 760871.3.714_26.peg or 760871.3.715_25.peg or 760871.3.716_24.peg. MetaNetX MNXR5322.
- L-valine [extracellular space] ⇌ L-valine [cytosol]. L-Valine Transport via Diffusion (Extracellular to Cytosol), encoded by 760871.3.154_29.peg. MetaNetX MNXR105190.
- H+ [extracellular space] + L-valine [extracellular space] → H+ [cytosol] + L-valine [cytosol]. L valine transport in via proton symport, encoded by CN29_RS06015.
- Sodium [extracellular space] + L-valine [extracellular space] → Sodium [cytosol] + L-valine [cytosol]. L-Valine Transport in via Sodium Symport, encoded by 760871.3.599_27.peg. MetaNetX MNXR105189.
- H+ [extracellular space] + Xanthine [extracellular space] → H+ [cytosol] + Xanthine [cytosol]. xanthine transport in via proton symport, encoded by 760871.3.1706.peg.
- ATP [cytosol] + H2O [cytosol] + aldehydo-D-xylose [extracellular space] → ADP [cytosol] + H+ [cytosol] + phosphate [cytosol] + aldehydo-D-xylose [cytosol]. D-xylose transport via ABC system, no gene assigned. MetaNetX MNXR79874.
- formaldehyde [extracellular space] ⇌ formaldehyde [cytosol]. Free Diffusion, no gene assigned. MetaNetX MNXR99238.
- Chloride [extracellular space] ⇌ Chloride [cytosol]. Major Facilitator(MFS) TCDB:2.A.1.14.6, no gene assigned. MetaNetX MNXR1218.
- 7-Aminoclonazepam [extracellular space] ⇌ 7-Aminoclonazepam [cytosol]. 7-Aminoclonazepam transport, reversible, hypothetical reaction, no gene assigned.
- 7-Amino Nitrozepam [extracellular space] ⇌ 7-Amino Nitrozepam [cytosol]. 7-Amino Nitrozepam transport, reversible, hypothetical reaction, no gene assigned.
- Chloramphenicol [extracellular space] ⇌ Chloramphenicol [cytosol]. Chloramphenicol transport, reversible, hypothetical reaction, no gene assigned.
- Clonazepam [extracellular space] ⇌ Clonazepam [cytosol]. Clonazepam transport, reversible, hypothetical reaction, no gene assigned.
- Nitrosochloramphenicol [extracellular space] ⇌ Nitrosochloramphenicol [cytosol]. Nitrosochloramphenicol transport, reversible, hypothetical reaction, no gene assigned.
- Nitrazepam, Benzalin, Neozepam [extracellular space] ⇌ Nitrazepam, Benzalin, Neozepam [cytosol]. Nitrazepam transport, reversible, hypothetical reaction, no gene assigned.
- ATP [cytosol] + Cu2+ [extracellular space] + H2O [cytosol] → ADP [cytosol] + Cu2+ [cytosol] + H+ [cytosol] + phosphate [cytosol]. Copper transport via ABC system (EC 3.6.3.4), encoded by CN29_RS12840 or CN29_RS06450. MetaNetX MNXR19990.
- ATP [cytosol] + Cu2+ [cytosol] + H2O [cytosol] → ADP [cytosol] + Cu2+ [extracellular space] + H+ [cytosol] + phosphate [cytosol]. Copper export via ATPase (EC 3.6.3, 3.6.3.4), encoded by CN29_RS12840 or CN29_RS06450. MetaNetX MNXR19990.
- ATP [cytosol] + H2O [cytosol] + magnesium [extracellular space] → ADP [cytosol] + H+ [cytosol] + magnesium [cytosol] + phosphate [cytosol]. magnesium transport via ABC system (EC 3.6.3.2), no gene assigned. MetaNetX MNXR3513.
- magnesium [cytosol] ⇌ magnesium [extracellular space]. magnesium transport in/out via permease (no H+), encoded by CN29_RS10905 or CN29_RS04130. MetaNetX MNXR3516.